1110546.19 (emmamglass/ProbioticsAndWomensHealth): Glucosinolate biosynthesis
Organism: Veillonella tobetsuensis
6 reactions and 1 gene.
The model file names no subsystems; reactions are grouped by the subsystem or pathway that their identifiers have in BiGG, VMH, KEGG or MetaCyc, so a group may be only a fragment of its pathway.
The model names genes by KEGG entries, such as vat:B7L28_00740. These are probably homologs, not this organism's own genes.

reaction | equation | compartment | EC | gene rule | PMID
2-(2'-methylthio)ethylmalate hydroxymutase | 2-(2'-Methylthio)ethylmalate <-> 3-(2'-Methylthio)ethylmalate | cytosol | 5.4.4.- | vat:B7L28_00740 | -
2-(3'-methylthio)heptylmalate hydroxymutase | 2-(7'-Methylthio)heptylmalate <-> 3-(7'-Methylthio)heptylmalate | cytosol | 5.4.4.- | vat:B7L28_00740 | -
2-(3'-methylthio)butylmalate hydroxymutase | 2-(4'-Methylthio)butylmalate <-> 3-(4'-Methylthio)butylmalate | cytosol | 5.4.4.- | vat:B7L28_00740 | -
2-(3'-methylthio)pentylmalate hydroxymutase | 2-(5'-Methylthio)pentylmalate <-> 3-(5'-Methylthio)pentylmalate | cytosol | 5.4.4.- | vat:B7L28_00740 | -
2-(3'-methylthio)hexylmalate hydroxymutase | 2-(6'-Methylthio)hexylmalate <-> 3-(6'-Methylthio)hexylmalate | cytosol | 5.4.4.- | vat:B7L28_00740 | -
2-(3'-methylthio)propylmalate hydroxymutase | 2-(3'-Methylthio)propylmalate <-> 3-(3'-Methylthio)propylmalate | cytosol | 5.4.4.- | vat:B7L28_00740 | -